Pathway: Protein export - Francisella tularensis subsp. tularensis FSC198
KEGG pathway ftf03060
Organism: Francisella tularensis subsp. tularensis FSC198 (Prokaryotes > Bacteria > other Gammaproteobacteria > Francisella)
Genes are placed on KEGG's reference pathway by orthology. The organism may not use every step.
Class: Genetic Information Processing > Folding, sorting and degradation

## Genes
- secY (FTF0345): preprotein translocase, subunit Y, membrane protein [K03076]
- secE (FTF0138): preprotein translocase, subunit E, membrane protein [K03073]
- secG (FTF0081): preprotein translocase, subunit G, membrane protein [K03075]
- secD (FTF1115c): preprotein translocase, subunit D, membrane protein [K03072]
- secF (FTF1114c): preprotein translocase, subunit F, membrane protein [K03074]
- yajC (FTF1116c): preprotein translocase family protein [K03210]
- yidC (FTF0233c): Inner-membrane protein [K03217]
- secA (FTF0769): preprotein translocase, subunit A, ATPase secretion protein [K03070; EC 7.4.2.8]
- secB1 (FTF1749): preprotein translocase, subunit B, chaperone protein [K03071]
- secB2 (FTF1500): preprotein translocase, subunit B, chaperone protein [K03071]
- ffh (FTF0964c): signal recognition particle protein, Ffh [K03106; EC 3.6.5.4]
- ftsY (FTF0120): signal recognition particle receptor FtsY [K03110]
- lepB (FTF1556c): signal peptidase I [K03100; EC 3.4.21.89]
- lspA (FTF0914c): lipoprotein signal peptidase II [K03101; EC 3.4.23.36]
